One subsystem of filtered-Reactions.tbl (DriesClose/Validation-PaRMMoSaHN), a genome-scale metabolic model of an organism or community that the file does not name: 6 reactions and 7 genes.

- ATP + H2CO3 + Propionyl-CoA => H+ + ADP + Phosphate + D-methylmalonyl-CoA in the cytosol. Propanoyl-CoA:carbon-dioxide ligase (ADP-forming) (EC 6.4.1.3), encoded by KMAKEL_21545.
- Acetyl-CoA + carboxybiotin => Malonyl-CoA + BIOT in the cytosol. Acetyl-CoA carbon-dioxide ligase (EC 2.1.3.15), encoded by KMAKEL_15500 or KMAKEL_19625.
- 4 H+ + ATP + H2CO3 + Butyryl-CoA => ADP + Phosphate + Ethylmalonyl-CoA in the cytosol. butanoyl-CoA:carbon-dioxide ligase (ADP-forming) (EC 6.4.1.3), encoded by KMAKEL_21545.
- H+ + NADPH + Succinyl-CoA <=> NADP + CoA + 4-Oxobutanoate in the cytosol. succinate-semialdehyde:NADP+ oxidoreductase (CoA-acylating) (EC 1.2.1.76), encoded by KMAKEL_11665.
- ATP + H2CO3 + Holo-[carboxylase] => H+ + ADP + Phosphate + Carboxybiotin-carboxyl-carrier protein in the cytosol. biotin-carboxyl-carrier-protein:carbon-dioxide ligase (ADP-forming) (EC 6.3.4.14), encoded by KMAKEL_01430 or KMAKEL_15495 or KMAKEL_19630.
- Acetyl-CoA + Carboxybiotin-carboxyl-carrier protein => Malonyl-CoA + Holo-[carboxylase] in the cytosol. Acetyl-CoA:carbon-dioxide ligase (ADP-forming) (EC 2.1.3.15), encoded by KMAKEL_15500 or KMAKEL_19625.

Genes: KMAKEL_21545, KMAKEL_15500, KMAKEL_19625, KMAKEL_01430, KMAKEL_15495, KMAKEL_19630, KMAKEL_11665

Subsystem: 3-hydroxypropanoate/4-hydroxybutanate cycle